# Ribosome - Shewanella sp. ANA-3
KEGG pathway shn03010
Organism: Shewanella sp. ANA-3 (Prokaryotes > Bacteria > other Gammaproteobacteria > Shewanella)
Derived from the reference map by orthology, which does not show that the pathway is active here.
Class: Genetic Information Processing > Translation

Genes:
  Shewana3_1977: SSU ribosomal protein S1P [K02945]
  Shewana3_2815: SSU ribosomal protein S2P [K02967]
  Shewana3_0205: SSU ribosomal protein S3P [K02982]
  Shewana3_0223: SSU ribosomal protein S4P [K02986]
  Shewana3_0216: SSU ribosomal protein S5P [K02988]
  Shewana3_0701: SSU ribosomal protein S6P [K02990]
  Shewana3_0195: SSU ribosomal protein S7P [K02992]
  Shewana3_0213: SSU ribosomal protein S8P [K02994]
  Shewana3_0693: SSU ribosomal protein S9P [K02996]
  Shewana3_0198: SSU ribosomal protein S10P [K02946]
  Shewana3_0222: SSU ribosomal protein S11P [K02948]
  Shewana3_0194: SSU ribosomal protein S12P [K02950]
  Shewana3_0221: SSU ribosomal protein S13P [K02952]
  Shewana3_0212: SSU ribosomal protein S14P [K02954]
  Shewana3_1033: SSU ribosomal protein S15P [K02956]
  Shewana3_3017: SSU ribosomal protein S16P [K02959]
  Shewana3_0208: SSU ribosomal protein S17P [K02961]
  Shewana3_0703: SSU ribosomal protein S18P [K02963]
  Shewana3_0203: SSU ribosomal protein S19P [K02965]
  Shewana3_3140: SSU ribosomal protein S20P [K02968]
  Shewana3_3084: SSU ribosomal protein S21P [K02970]
  Shewana3_0189: LSU ribosomal protein L1P [K02863]
  Shewana3_0202: LSU ribosomal protein L2P [K02886]
  Shewana3_0199: LSU ribosomal protein L3P [K02906]
  Shewana3_0200: LSU ribosomal protein L4P [K02926]
  Shewana3_0211: LSU ribosomal protein L5P [K02931]
  Shewana3_0214: LSU ribosomal protein L6P [K02933]
  Shewana3_0191: LSU ribosomal protein L12P [K02935]
  Shewana3_0704: LSU ribosomal protein L9P [K02939]
  Shewana3_0190: LSU ribosomal protein L10P [K02864]
  Shewana3_0188: LSU ribosomal protein L11P [K02867]
  Shewana3_0692: LSU ribosomal protein L13P [K02871]
  Shewana3_0209: LSU ribosomal protein L14P [K02874]
  Shewana3_0218: LSU ribosomal protein L15P [K02876]
  Shewana3_0206: LSU ribosomal protein L16P [K02878]
  Shewana3_0225: LSU ribosomal protein L17P [K02879]
  Shewana3_0215: LSU ribosomal protein L18P [K02881]
  Shewana3_3014: LSU ribosomal protein L19P [K02884]
  Shewana3_2046: LSU ribosomal protein L20P [K02887]
  Shewana3_3219: LSU ribosomal protein L21P [K02888]
  Shewana3_0204: LSU ribosomal protein L22P [K02890]
  Shewana3_0201: LSU ribosomal protein L23P [K02892]
  Shewana3_0210: LSU ribosomal protein L24P [K02895]
  Shewana3_1892: LSU ribosomal protein L25P [K02897]
  Shewana3_3218: LSU ribosomal protein L27P [K02899]
  Shewana3_3769: LSU ribosomal protein L28P [K02902]
  Shewana3_0207: LSU ribosomal protein L29P [K02904]
  Shewana3_0217: LSU ribosomal protein L30P [K02907]
  Shewana3_3670: LSU ribosomal protein L31P [K02909]
  Shewana3_2562: LSU ribosomal protein L32P [K02911]
  Shewana3_3768: LSU ribosomal protein L33P [K02913]
  Shewana3_2045: LSU ribosomal protein L35P [K02916]
  Shewana3_0220: LSU ribosomal protein L36P [K02919]
  Shewana3_R0016: 16S ribosomal RNA [K01977]
  Shewana3_R0007: 16S ribosomal RNA [K01977]
  Shewana3_R0001: 16S ribosomal RNA [K01977]
  Shewana3_R0140: 16S ribosomal RNA [K01977]
  Shewana3_R0069: 16S ribosomal RNA [K01977]
  Shewana3_R0130: 16S ribosomal RNA [K01977]
  Shewana3_R0120: 16S ribosomal RNA [K01977]
  Shewana3_R0143: 16S ribosomal RNA [K01977]
  Shewana3_R0136: 16S ribosomal RNA [K01977]
  Shewana3_R0072: 23S ribosomal RNA [K01980]
  Shewana3_R0010: 23S ribosomal RNA [K01980]
  Shewana3_R0002: 23S ribosomal RNA [K01980]
  Shewana3_R0139: 23S ribosomal RNA [K01980]
  Shewana3_R0119: 23S ribosomal RNA [K01980]
  Shewana3_R0142: 23S ribosomal RNA [K01980]
  Shewana3_R0017: 23S ribosomal RNA [K01980]
  Shewana3_R0133: 23S ribosomal RNA [K01980]
  Shewana3_R0129: 23S ribosomal RNA [K01980]
  Shewana3_R0073: 5S ribosomal RNA [K01985]
  Shewana3_R0018: 5S ribosomal RNA [K01985]
  Shewana3_R0003: 5S ribosomal RNA [K01985]
  Shewana3_R0011: 5S ribosomal RNA [K01985]
  Shewana3_R0138: 5S ribosomal RNA [K01985]
  Shewana3_R0118: 5S ribosomal RNA [K01985]
  Shewana3_R0132: 5S ribosomal RNA [K01985]
  Shewana3_R0141: 5S ribosomal RNA [K01985]
  Shewana3_R0128: 5S ribosomal RNA [K01985]
